One subsystem of AGORA2 Streptococcus agalactiae str Gottschalk 1002A, a genome-scale metabolic model of Streptococcus agalactiae str Gottschalk 1002A, version 2.01: 19 reactions and 25 genes.

1. 1-Pyrroline-4-hydroxy-2-carboxylate aminohydrolase (decyclizing), EC 3.5.4.22
   1-Pyrroline-4-hydroxy-2-carboxylate + H2O + H+ <=> 2,5-Dioxopentanoate + Ammonium  (cytosol)
   Genes: SAG0192_RS113930

2. 5-deoxyadenosine nuclosidase
   5-Deoxyadenosine + H2O => 5-deoxyribose + Adenine  (cytosol)

3. Adenosylmethionine Decarboxylase, EC 4.1.1.50
   S-Adenosyl-L-methionine + H+ => S-Adenosylmethioninamine + CO2  (cytosol)

4. L-Arginine:glycine amidinotransferase
   4-Aminobutanoate + L-arginine <=> 4-Guanidinobutanoate + Ornithine  (cytosol)
   Genes: SAG0192_RS112535 or fsa or SAG0192_RS118580

5. ornithine transaminase, EC 2.6.1.13
   2-Oxoglutarate + Ornithine => L-Glutamate 5-semialdehyde + L-glutamate  (cytosol)

6. Glutamate-5-semialdehyde dehydrogenase, reversible, EC 1.2.1.41
   L-Glutamate 5-phosphate + H+ + NADPH <=> L-Glutamate 5-semialdehyde + NADP+ + phosphate  (cytosol)
   Genes: 1105236.3.490.peg

7. glutamate 5-kinase, EC 2.7.2.11
   ATP + L-glutamate => ADP + L-Glutamate 5-phosphate  (cytosol)
   Genes: 1105236.3.491.peg

8. Arginine deiminase, EC 3.5.3.6
   L-arginine + H2O => L-citrulline + Ammonium  (cytosol)
   Genes: (WP_000194841.1 or SAG0192_RS119580) or (SAG0192_RS119580 or WP_000194841.1)

9. Carbamate kinase, EC 2.7.2.2
   ATP + CO2 + Ammonium <=> ADP + Carbamoyl phosphate + 2 H+  (cytosol)
   Genes: WP_000237848.1 or SAG0192_RS119395 or arcC or SAG0192_RS119600

10. N-acetylornithine carbamoyltransferase, EC 2.1.3.9
   N(2)-acetyl-L-ornithine + Carbamoyl phosphate => N-Acetyl-L-citrulline + phosphate  (cytosol)
   Genes: WP_000141871.1 or SAG0192_RS118325 or WP_001203828.1

11. Creatinine iminohydrolase
   creatinine + H2O + H+ <=> N-Methylhydantoin + Ammonium  (cytosol)
   Genes: SAG0192_RS113940

12. L-Erythro-4-Hydroxyglutamate:2-Oxoglutarate Aminotransferase, EC 2.6.1.1
   2-Oxoglutarate + erythro-4-hydroxy-L-glutamate(1-) => 4-hydroxy-2-oxoglutarate(2-) + L-glutamate  (cytosol)
   Genes: QOR44_RS02875 or SAG0192_RS113340

13. 2-dehydro-3-deoxy-phosphogluconate aldolase, EC 4.1.2.14
   4-hydroxy-2-oxoglutarate(2-) <=> glyoxylate + Pyruvate  (cytosol)
   Genes: ((SAG0192_RS117560 or SAG0192_RS113705) and (SAG0192_RS117560 or SAG0192_RS113705)) or (SAG0192_RS113705 or SAG0192_RS117560)

14. gamma-glutamyl-gamma aminobutyric acid dehydrogenase, EC 1.2.1.-
   gamma-glutamyl-gamma-butyraldehyde + H2O + NADP+ <=> gamma-glutamyl-gamma aminobutyric acid + 2 H+ + NADPH  (cytosol)
   Genes: SAG0192_RS115565 or WP_000542452.1

15. Gamma-glutamyl-gamma aminobutyric acid dehydrogenase, NAD, EC 1.2.1.-
   gamma-glutamyl-gamma-butyraldehyde + H2O + NAD+ <=> gamma-glutamyl-gamma aminobutyric acid + 2 H+ + NADH  (cytosol)
   Genes: SAG0192_RS115565 or WP_000542452.1

16. methylthioadenosine nucleosidase, EC 3.2.2.16
   5-Methylthioadenosine + H2O => 5-Methylthio-D-ribose + Adenine  (cytosol)
   Genes: SAG0192_RS111260 and SAG0192_RS111260

17. L-ProlineNADP+ 5-oxidoreductase, EC 1.5.1.2
   NADP+ + L-proline <=> 1-Pyrroline-5-carboxylate + 2 H+ + NADPH  (cytosol)
   Genes: SAG0192_RS117985 or proC

18. L-ProlineNAD+ 5-Oxidoreductase, EC 1.5.1.2, 1.5.99.8
   NAD+ + L-proline => 1-Pyrroline-5-carboxylate + 2 H+ + NADH  (cytosol)
   Genes: SAG0192_RS117985 or proC

19. Succinylarginine dihydrolase, EC 2.6.1.69
   2 H2O + 2 H+ + N2-Succinyl-L-arginine => CO2 + 2 Ammonium + N2-Succinyl-L-ornithine  (cytosol)
   Genes: SAG0192_RS119580 or WP_000194841.1

Subsystem: Arginine and proline metabolism